Cardiolipin Biosynthesis CL(a-13:0/i-15:0/i-15:0/i-19:0) (SMP0046397, PW047303)

Organism: Homo sapiens
Category: Disease

Summary
Cardiolipin (CL) is an important component of the inner mitochondrial membrane where it constitutes about 20% of the total lipid composition. It is essential for the optimal function of numerous enzymes that are involved in mitochondrial energy metabolism. (Wikipedia) Cardiolipin biosynthesis occurs mainly in the mitochondria, but there also exists an alternative synthesis route for CDP-diacylglycerol that takes place in the endoplasmic reticulum. This second route may supplement this pathway. All membrane-localized enzymes are coloured dark green in the image. First, dihydroxyacetone phosphate (or glycerone phosphate) from glycolysis is used by the cytosolic enzyme glycerol-3-phosphate dehydrogenase [NAD(+)] to synthesize sn-glycerol 3-phosphate. Second, the mitochondrial outer membrane enzyme glycerol-3-phosphate acyltransferase esterifies an acyl-group to the sn-1 position of sn-glycerol 3-phosphate to form 1-acyl-sn-glycerol 3-phosphate (lysophosphatidic acid or LPA). Third, the enzyme 1-acyl-sn-glycerol-3-phosphate acyltransferase converts LPA into phosphatidic acid (PA or 1,2-diacyl-sn-glycerol 3-phosphate) by esterifying an acyl-group to the sn-2 position of the glycerol backbone. PA is then transferred to the inner mitochondrial membrane to continue cardiolipin synthesis. Fourth, magnesium-dependent phosphatidate cytidylyltransferase catalyzes the conversion of PA into CDP-diacylglycerol. Fifth, CDP-diacylglycerol--glycerol-3-phosphate 3-phosphatidyltransferase synthesizes phosphatidylglycerophosphate (PGP). Sixth, phosphatidylglycerophosphatase and protein-tyrosine phosphatase dephosphorylates PGP to form phosphatidylglycerol (PG). Last, cardiolipin synthase catalyzes the synthesis of cardiolipin by transferring a phosphatidyl group from a second CDP-diacylglycerol to PG. It requires a divalent metal cation cofactor. Newly synthesized cardiolipins undergo remodeling, a process carried out by the enzyme tafazzin. A mutated tafazzin gene disrupts this post-synthetic remodeling and causes Barth syndrome (BTHS), an X-linked human disease (PMID: 16973164). BTHS patients seem to lack acyl specificity and consequently, many potential cardiolipin species can exist (PMID: 16226238).

Reactions and transport
1. NADH + Dihydroxyacetone phosphate + Hydrogen Ion => NAD + Glycerol 3-phosphate; enzyme: Glycerol-3-phosphate dehydrogenase [NAD(+)], cytoplasmic (GPD1)
2. Anteisotridecanoyl-CoA + Glycerol 3-phosphate => Coenzyme A + LPA(a-13:0/0:0); enzyme: Glycerol-3-phosphate acyltransferase 1, mitochondrial (GPAM)
3. Isopentadecanoyl-CoA + LPA(a-13:0/0:0) => Coenzyme A + PA(a-13:0/i-15:0); enzyme: 1-acyl-sn-glycerol-3-phosphate acyltransferase epsilon (AGPAT5)
4. Cytidine triphosphate + PA(a-13:0/i-15:0) => CDP-DG(a-13:0/i-15:0) + Pyrophosphate; enzyme: Phosphatidate cytidylyltransferase 2 (CDS2); EC 2.7.7.41
5. CDP-DG(a-13:0/i-15:0) + Glycerol 3-phosphate => Cytidine monophosphate + PGP(a-13:0/i-15:0); enzyme: CDP-diacylglycerol--glycerol-3-phosphate 3-phosphatidyltransferase, mitochondrial (PGS1); EC 2.7.8.5
6. Water + PGP(a-13:0/i-15:0) => PG(a-13:0/i-15:0) + Phosphate; enzyme: Phosphatidylglycerophosphatase and protein-tyrosine phosphatase 1 (PTPMT1)
7. CDP-DG(i-15:0/i-19:0) + PG(a-13:0/i-15:0) => Cytidine monophosphate + CL(a-13:0/i-15:0/i-15:0/i-19:0); enzyme: Cardiolipin synthase (CRLS1)

Linked pathways
Glycolysis via Dihydroxyacetone phosphate

Proteins
Phosphatidate cytidylyltransferase 2 (CDS2, O95674); Cardiolipin synthase (CRLS1, Q9UJA2); CDP-diacylglycerol--glycerol-3-phosphate 3-phosphatidyltransferase, mitochondrial (PGS1, Q32NB8); Glycerol-3-phosphate acyltransferase 1, mitochondrial (GPAM, Q9HCL2); Glycerol-3-phosphate dehydrogenase [NAD(+)], cytoplasmic (GPD1, P21695); Phosphatidylglycerophosphatase and protein-tyrosine phosphatase 1 (PTPMT1, Q8WUK0); 1-acyl-sn-glycerol-3-phosphate acyltransferase epsilon (AGPAT5, Q9NUQ2)

Metabolites
Anteisotridecanoyl-CoA; CDP-DG(a-13:0/i-15:0); CDP-DG(i-15:0/i-19:0); CL(a-13:0/i-15:0/i-15:0/i-19:0); Coenzyme A; Cytidine monophosphate; Cytidine triphosphate; Dihydroxyacetone phosphate; Glycerol 3-phosphate; Hydrogen Ion; Isopentadecanoyl-CoA; LPA(a-13:0/0:0); NAD; NADH; PA(a-13:0/i-15:0); PG(a-13:0/i-15:0); PGP(a-13:0/i-15:0); Phosphate; Pyrophosphate; Water

References
PMID 16678169, PMID 21173190, PMID 22409430, PMID 18238778, PMID 16460752, PMID 24549054, PMID 7772607, PMID 14702039, PMID 17974005